A KEGG organism pathway
Organism: Methylorubrum extorquens CM4 (Prokaryotes > Bacteria > Alphaproteobacteria > Methylorubrum)
The steps and any description are KEGG's general ones. This genome's genes are matched to them by orthology.

Reaction sequence 1
1) L-Glutamate => gamma-L-Glutamyl-L-cysteine. ATP + L-Glutamate + L-Cysteine <=> ADP + Orthophosphate + gamma-L-Glutamyl-L-cysteine (R00894, EC 6.3.2.2). Catalysed by glutamate---cysteine ligase: Mchl_0861; glutamate---cysteine ligase / carboxylate-amine ligase: Mchl_4415, Mchl_5116.
2) gamma-L-Glutamyl-L-cysteine => Glutathione. ATP + gamma-L-Glutamyl-L-cysteine + Glycine <=> ADP + Orthophosphate + Glutathione (R00497, EC 6.3.2.3). Catalysed by glutathione synthase: Mchl_0901.

Further reactions
* 5-Oxoproline => L-Glutamate. ATP + 5-Oxoproline + 2 H2O <=> ADP + Orthophosphate + L-Glutamate (R00251, EC 3.5.2.9). Catalysed by 5-oxoprolinase (ATP-hydrolysing) subunit A: Mchl_5021; 5-oxoprolinase (ATP-hydrolysing) subunit B: Mchl_1814; 5-oxoprolinase (ATP-hydrolysing) subunit C: Mchl_1815.
* NADPH + Glutathione disulfide => NADP+ + Glutathione. 2 Glutathione + NADP+ <=> Glutathione disulfide + NADPH + H+ (R00115, EC 1.8.1.7). Catalysed by glutathione reductase (NADPH): Mchl_2576.
* Glutathione => Glutathione disulfide. Hydrogen peroxide + 2 Glutathione <=> Glutathione disulfide + 2 H2O (R00274, EC 1.11.1.9). Catalysed by glutathione peroxidase: Mchl_0360, Mchl_3277.
* Glutathione => Cys-Gly + L-Glutamate. Glutathione + H2O <=> Cys-Gly + L-Glutamate (R00494, EC 3.4.19.13). Catalysed by gamma-glutamyltranspeptidase / glutathione hydrolase: Mchl_2090.
* Cys-Gly => Glycine + L-Cysteine. Cys-Gly + H2O <=> L-Cysteine + Glycine (R00899, EC 3.4.11.1, 3.4.11.2). Catalysed by leucyl aminopeptidase: Mchl_3202, Mchl_3944; aminopeptidase N: Mchl_0476.
* Glutathione + L-Amino acid => (5-L-Glutamyl)-L-amino acid + Cys-Gly. Glutathione + L-Amino acid <=> Cys-Gly + (5-L-Glutamyl)-L-amino acid (R01262, EC 2.3.2.2). Catalysed by gamma-glutamyltranspeptidase / glutathione hydrolase: Mchl_2090.
* RX + Glutathione => R-S-Glutathione. RX + Glutathione <=> Halide + R-S-Glutathione (R03522, EC 2.5.1.18). Catalysed by glutathione S-transferase: Mchl_2663, Mchl_2823, Mchl_4952, Mchl_2587, Mchl_3227, Mchl_4422, Mchl_4394, Mchl_5352, Mchl_2073, Mchl_3927, Mchl_4069, Mchl_2200.
* R-S-Glutathione => R-S-Cysteinylglycine + L-Glutamate. R-S-Glutathione + H2O <=> R-S-Cysteinylglycine + L-Glutamate (R03916, EC 2.3.2.2). Catalysed by gamma-glutamyltranspeptidase / glutathione hydrolase: Mchl_2090.
* R-S-Cysteinylglycine => S-Substituted L-cysteine + Glycine. R-S-Cysteinylglycine + H2O <=> S-Substituted L-cysteine + Glycine (R04951, EC 3.4.11.1, 3.4.11.2). Catalysed by leucyl aminopeptidase: Mchl_3202, Mchl_3944; aminopeptidase N: Mchl_0476.
* Glutathione <=> Cys-Gly + 5-Oxoproline (R11861, EC 4.3.2.7). Catalysed by glutathione-specific gamma-glutamylcyclotransferase: Mchl_1179.
* Glutathione => Glutathione disulfide. 2 Glutathione + ROOH <=> Glutathione disulfide + H2O + ROH (R12578, EC 1.11.1.27). Catalysed by glutaredoxin/glutathione-dependent peroxiredoxin: Mchl_2818.
* NADP+ => NADPH. Isocitrate + NADP+ <=> 2-Oxoglutarate + CO2 + NADPH + H+ (R00267, EC 1.1.1.42). Catalysed by isocitrate dehydrogenase: Mchl_3463.
* NADP+ => NADPH. 6-Phospho-D-gluconate + NADP+ <=> D-Ribulose 5-phosphate + CO2 + NADPH + H+ (R01528, EC 1.1.1.44). Catalysed by 6-phosphogluconate dehydrogenase: Mchl_5293.
* NADP+ => NADPH. beta-D-Glucose 6-phosphate + NADP+ <=> D-Glucono-1,5-lactone 6-phosphate + NADPH + H+ (R02736, EC 1.1.1.363, 1.1.1.49). Catalysed by glucose-6-phosphate 1-dehydrogenase: Mchl_2746, Mchl_0480, Mchl_1794.
* L-Ornithine => Putrescine. L-Ornithine <=> Putrescine + CO2 (R00670, EC 4.1.1.17). Catalysed by ornithine decarboxylase: Mchl_2320, Mchl_0956.

The pathway described above: Glutathione metabolism - Methylorubrum extorquens CM4
KEGG pathway mch00480
Class: Metabolism > Metabolism of other amino acids

Modules complete in this genome
* Glutathione biosynthesis, glutamate => glutathione (M00118)
